Exchange and demand reactions in an organism or community that the file does not name
Subsystem of lane122s000600_bin.6.p (franciscozorrilla/soil_auxo), a genome-scale metabolic model of an organism or community that the file does not name. It holds 59 reactions.

Boundary reactions, cytosol, leaves the system: S-Adenosyl-4-methylthio-2-oxobutanoate; Siroheme.
Boundary reactions, extracellular space, both ways: 4-Amino-5-hydroxymethyl-2-methylpyrimidine; 4-Hydroxy-benzyl alcohol; 5-Methylthio-5-deoxy-D-ribulose 1-phosphate; L-alanine-D-glutamate-meso-2,6-diaminoheptanedioate; Acetaldehyde; N-Acetyl-D-mannosamine; R Acetoin; L-Arginine; Arsenite; Arsenate; Biotin; Benzoate; Calcium; Cellobiose; L-Citrulline; Chloride; CO2; Co2+; Copper; Fe2+; Iron (Fe3+); Fe(III)dicitrate; Ferrypyoverdine P putida KT2440 specific; D-Galactose; Glycolaldehyde; L-Glutamine; Glycine; D-Glyceraldehyde; Glycerol 3-phosphate; Glycerol; H2O; Hydrogen sulfide; H+; Myo-Inositol; Potassium; L-Lysine; D-Mannose 1-phosphate; L-Methionine; Magnesium; Myo-Inositol hexakisphosphate; Manganese; Ammonium; NMN; O2; L-Phenylalanine; Phosphate; Pimelate; Propanoyl phosphate; L-Proline; Pyoverdine P putida specific; Sulfur; Shikimate; Spermidine; Trehalose; UDP-N-acetyl-3-O-(1-carboxyvinyl)-D-glucosamine; Urea; Zinc.